Organism: Saccharomyces cerevisiae
Category: Metabolite Pathway / Metabolic

## Steps
1. Hydrogen Ion + Glycerone phosphate + NADPH => NADP + Glycerol 3-phosphate
2. (2E)-Hexadecenoyl-CoA + Glycerol 3-phosphate => Coenzyme A + 1-palmitoylglycerol 3-phosphate; enzyme: Glycerol-3-phosphate O-acyltransferase (GPT2, SCT1)
3. Palmityl-CoA + 1-palmitoylglycerol 3-phosphate => Coenzyme A + PA(14:1(9Z)/14:1(11Z)); enzyme: oleoyl-CoA: lysophosphatidate acyltransferase (LOA1, ALE1, TGL4, SLC1, TGL5)
4. Transport: PA(14:1(9Z)/14:1(11Z)) [Endoplasmic Reticulum] => PA(14:1(9Z)/14:1(11Z)) [Mitochondrial Outer Membrane]; transporter: ERMES COMPLEX (MMM1, MDM12, MDM10, MDM34)
5. Transport: PA(14:1(9Z)/14:1(11Z)) [Mitochondrial Outer Membrane] => PA(14:1(9Z)/14:1(11Z)) [Inner Membrane]; transporter: Ups1/Mdm35p heterodimer (UPS1, MDM35)
6. Cytidine triphosphate + Hydrogen Ion + PA(14:1(9Z)/14:1(11Z)) => CDP-DG(14:1(9Z)/14:1(11Z)) + Pyrophosphate; enzyme: Phosphatidate cytidylyltransferase (CDS1, TAM41); EC 2.7.7.41
7. CDP-DG(14:1(9Z)/14:1(11Z)) + Glycerol 3-phosphate => Cytidine monophosphate + PGP(16:0/16:0) + Hydrogen Ion; enzyme: CDP-diacylglycerol--glycerol-3-phosphate 3-phosphatidyltransferase (PGS1); EC 2.7.8.5
8. Water + PGP(16:0/16:0) => PG(16:0/16:0) + Phosphate; enzyme: Phosphatidylglycerophosphatase GEP4, mitochondrial (GEP4); EC 3.1.3.27
9. PG(16:0/16:0) + CDP-DG(18:0/24:0) => Cytidine monophosphate + Hydrogen Ion + CL(14:1(9Z)/14:1(11Z)/18:0/24:0); enzyme: Cardiolipin synthase (CMP-forming) (CRD1); EC 2.7.8.41
10. CL(14:1(9Z)/14:1(11Z)/18:0/24:0) => CL(14:1(9Z)/14:1(11Z)/18:0/24:0) (the change is not specified)
11. CL(14:1(9Z)/14:1(11Z)/18:0/24:0) => 1-MLCL(0:0/16:0/16:0/16:0); enzyme: lipase Cldp1 (CENPK1137D_3078)
12. 1-MLCL(0:0/16:0/16:0/16:0) => 2-MLCL(16:0/16:0/16:0/0:0)
13. 2-MLCL(16:0/16:0/16:0/0:0) => 2-MLCL(16:0/16:0/16:0/0:0) (the change is not specified)
14. 2-MLCL(16:0/16:0/16:0/0:0) => CL(14:1(9Z)/14:1(11Z)/18:0/24:0); enzyme: transacylase Taz1p (CENPK1137D_1833)

## Proteins
Glycerol-3-phosphate O-acyltransferase 2 (GPT2, P36148); Glycerol-3-phosphate O-acyltransferase 1 (SCT1, P32784); acyl-CoA:lyso-phospholipid acyltransferase (ALE1, Q08548); Probable 1-acyl-sn-glycerol-3-phosphate acyltransferase (SLC1, P33333); Lipase 4 (TGL4, P36165); Lysophosphatidic acid:oleoyl-CoA acyltransferase 1 (LOA1, Q06508); Lipase 5 (TGL5, Q12043); CDP-diacylglycerol--glycerol-3-phosphate 3-phosphatidyltransferase (PGS1, P25578); Phosphatidate cytidylyltransferase, mitochondrial (TAM41, P53230); Phosphatidylglycerophosphatase GEP4, mitochondrial (GEP4, P38812); Protein UPS1, mitochondrial (UPS1, Q05776); Mitochondrial distribution and morphology protein 34 (MDM34, P53083); Phosphatidate cytidylyltransferase (CDS1, P38221); Mitochondrial distribution and morphology protein 35 (MDM35, O60200); Maintenance of mitochondrial morphology protein 1 (MMM1, P41800); Mitochondrial distribution and morphology protein 10 (MDM10, P18409); Mitochondrial distribution and morphology protein 12 (MDM12, Q92328); Cardiolipin synthase (CMP-forming) (CRD1, Q07560); lipase Cldp1 (CENPK1137D_3078, N1P9W4); transacylase Taz1p (CENPK1137D_1833, N1NWI7)

## Metabolites
(2E)-Hexadecenoyl-CoA; 1-MLCL(0:0/16:0/16:0/16:0); 1-palmitoylglycerol 3-phosphate; 2-MLCL(16:0/16:0/16:0/0:0); CDP-DG(14:1(9Z)/14:1(11Z)); CDP-DG(18:0/24:0); CL(14:1(9Z)/14:1(11Z)/18:0/24:0); Coenzyme A; Cytidine monophosphate; Cytidine triphosphate; Glycerol 3-phosphate; Glycerone phosphate; Hydrogen Ion; NADP; NADPH; PA(14:1(9Z)/14:1(11Z)); PG(16:0/16:0); PGP(16:0/16:0); Palmityl-CoA; Phosphate; Pyrophosphate; Water

## Description
The biosynthesis of cardiolipin (CL) begins in the endoplasmic reticulum. Glycerone phosphate interacts with an NADPH resulting in the release of NADP and glycerol 3-phosphate. Glycerol 3-phosphate reacts with glycerol-3-phosphate O-acyltransferase resulting in the release of 1-acyl-sn-glycerol 3-phosphate (lysophosphatidic acid or LysoPA). The resulting compound reacts with an acyl-CoA via lysophosphatidate acyltransferase, resulting in the release of a phosphatidic acid (PA or 1,2-diacyl-sn-glycerol 3-phosphate). Phosphatidic acid is transported to the mitochondrial outer membrane. Once in, it gets transported into the mitochondrial inner membrane. The phosphatidic acid reacts with cytidine triphosphate through a phosphatidate cytidyltransferase resulting in the release of a CDP-diacylglycerol (CDP-DG). The resulting compound reacts with a glycerol 3-phosphate through a CDP-diacylglycerol-glycerol-3-phosphate 3-phosphatidyltransferase resulting in the release of cytidine monophosphate and phosphatidylglycerophosphate (PGP). PGP reacts with phosphatidylglycerophosphatase GEP4 resulting in the release of phosphatidylglycerol (PG). PG reacts with a CDP-DG through a cardiolipin synthase resulting in the release of CL and cytidine monophosphate. Cardiolipin remodelling begins with the removal of an acyl chain to form 1-monolysocardiolipin (1-MLCL) via the lipase Cld1p. This is followed by the enzyme Taz1p transferring an acyl chain from a phospholipid (e.g. phosphatidylcholine) to reform cardiolipin.

## References
PMID 8196651, PMID 7961476, PMID 15210723, PMID 7476212, PMID 8789261, PMID 9169874, PMID 11544256, PMID 8196765, PMID 24374639, PMID 7608137, PMID 1332308, PMID 8972579, PMID 8203164

Pathway: Cardiolipin Biosynthesis CL(14:1(9Z)/14:1(11Z)/18:0/24:0) (SMP0009614, PW010472)